# Cardiolipin Biosynthesis CL(11:0/i-16:0/i-18:0/i-21:0) (SMP0262746)

Organism: Mus musculus
Category: Metabolite Pathway / Metabolic

## Description
Cardiolipin (CL) is an important component of the inner mitochondrial membrane where it constitutes about 20% of the total lipid composition. It is essential for the optimal function of numerous enzymes that are involved in mitochondrial energy metabolism (Wikipedia). Cardiolipin biosynthesis occurs mainly in the mitochondria, but there also exists an alternative synthesis route for CDP-diacylglycerol that takes place in the endoplasmic reticulum. This second route may supplement this pathway. All membrane-localized enzymes are coloured dark green in the image. First, dihydroxyacetone phosphate (or glycerone phosphate) from glycolysis is used by the cytosolic enzyme glycerol-3-phosphate dehydrogenase [NAD(+)] to synthesize sn-glycerol 3-phosphate. Second, the mitochondrial outer membrane enzyme glycerol-3-phosphate acyltransferase esterifies an acyl-group to the sn-1 position of sn-glycerol 3-phosphate to form 1-acyl-sn-glycerol 3-phosphate (lysophosphatidic acid or LPA). Third, the enzyme 1-acyl-sn-glycerol-3-phosphate acyltransferase converts LPA into phosphatidic acid (PA or 1,2-diacyl-sn-glycerol 3-phosphate) by esterifying an acyl-group to the sn-2 position of the glycerol backbone. PA is then transferred to the inner mitochondrial membrane to continue cardiolipin synthesis. Fourth, magnesium-dependent phosphatidate cytidylyltransferase catalyzes the conversion of PA into CDP-diacylglycerol. Fifth, CDP-diacylglycerol--glycerol-3-phosphate 3-phosphatidyltransferase synthesizes phosphatidylglycerophosphate (PGP). Sixth, phosphatidylglycerophosphatase and protein-tyrosine phosphatase dephosphorylates PGP to form phosphatidylglycerol (PG). Last, cardiolipin synthase catalyzes the synthesis of cardiolipin by transferring a phosphatidyl group from a second CDP-diacylglycerol to PG. It requires a divalent metal cation cofactor.

## References
PMID 3027100, PMID 3755721, PMID 3015943, PMID 1721057, PMID 16682971, PMID 16141072